complete metabolite info (LewisLabUCSD/celegans_reconciliation): Carnitine shuttle
Organism: an organism or community that the file does not name
61 reactions and 11 genes.

1. Acyl-CoA:L-carnitine O-acyltransferase I (Dodecanoyl-CoA )
   crmp [nucleus] + Dodecanoyl-ACP (n-C12:0ACP) [extracellular space] → CO2 [nucleus] + Dodecanoyl-CoA (n-C12:0CoA) [nucleus]
   Genes: cpt-1 or cpt-3 or cpt-4 or cpt-5 or cpt-6

2. Carnitine-acylcarnitine translocase (translocating ddcrn)
   Dodecanoyl-CoA (n-C12:0CoA) [nucleus] → ddcrn [cytosol]
   Genes: dif-1 or C54G10.4

3. Acyl-CoA:L-carnitine O-acyltransferase II (Dodecanoyl-CoA )
   CoA [extracellular space] + ddcrn [cytosol] → L-Carnitine [extracellular space] + Dodecanoyl-CoA (n-C12:0CoA) [cytosol]
   Genes: cpt-2

4. Octanoyl-CoA:L-carnitine O-octanoyltransferase
   crmp [nucleus] + Oxaloacetate [mitochondrion] → CO2 [nucleus] + obcar [mitochondrion]
   Genes: F41E7.6 or T20B3.1

5. Carnitine-acylcarnitine translocase (occrn)
   obcar [mitochondrion] → Trans-Oct-2-enoyl-CoA [cytosol]
   Genes: dif-1 or C54G10.4

6. Acyl-CoA:L-carnitine O-acyltransferase II (Octanoyl-CoA)
   CoA [extracellular space] + Trans-Oct-2-enoyl-CoA [cytosol] → L-Carnitine [extracellular space] + Oxaloacetate [nucleus]
   Genes: cpt-2

7. Acyl-CoA:L-carnitine O-acyltransferase I (intermediary fatty acyl [C8:1]-CoA)
   crmp [nucleus] + fa24p0coa [cytosol] → CO2 [nucleus] + fa8p1n3coa [mitochondrion]
   Genes: F41E7.6 or T20B3.1

8. Carnitine-acylcarnitine translocase (fa8p1n3crn)
   fa8p1n3coa [mitochondrion] → fa8p1n3crn [cytosol]
   Genes: dif-1 or C54G10.4

9. Acyl-CoA:L-carnitine O-acyltransferase II (intermediary fatty acyl [C8:1]-CoA)
   CoA [extracellular space] + fa8p1n3crn [cytosol] → L-Carnitine [extracellular space] + fa8p1n3coa [cytosol]
   Genes: cpt-2

10. Acyl-CoA:L-carnitine O-acyltransferase I (vaccenyl CoA)
   crmp [nucleus] + UTP C9H11N2O15P3 [extracellular space] → CO2 [nucleus] + UTP C9H11N2O15P3 [nucleus]
   Genes: cpt-1 or cpt-3 or cpt-4 or cpt-5 or cpt-6

11. Carnitine-acylcarnitine translocase (vacccrn)
   UTP C9H11N2O15P3 [nucleus] → Vaccenic acid [cytosol]
   Genes: dif-1 or C54G10.4

12. Acyl-CoA:L-carnitine O-acyltransferase II (vaccenyl CoA)
   CoA [extracellular space] + Vaccenic acid [cytosol] → L-Carnitine [extracellular space] + UTP C9H11N2O15P3 [mitochondrion]
   Genes: cpt-2

13. Acyl-CoA:L-carnitine O-acyltransferase I (Octadecenoyl-CoA )
   crmp [nucleus] + octpam [cytosol] → CO2 [nucleus] + Trans-Octadec-2-enoyl-CoA [cytosol]
   Genes: cpt-1 or cpt-3 or cpt-4 or cpt-5 or cpt-6

14. Carnitine-acylcarnitine translocase (odecrn)
   Trans-Octadec-2-enoyl-CoA [cytosol] → Trans-Octadec-2-enoyl-CoA [mitochondrion]
   Genes: dif-1 or C54G10.4

15. Acyl-CoA:L-carnitine O-acyltransferase II (Octadecenoyl-CoA )
   CoA [extracellular space] + Trans-Octadec-2-enoyl-CoA [mitochondrion] → L-Carnitine [extracellular space] + octpam [extracellular space]
   Genes: cpt-2

16. Acyl-CoA:L-carnitine O-acyltransferase I (linoleic CoA)
   crmp [nucleus] + L Kynurenine [cytosol] → CO2 [nucleus] + L Kynurenine [mitochondrion]
   Genes: cpt-1 or cpt-3 or cpt-4 or cpt-5 or cpt-6

17. Carnitine-acylcarnitine translocase (lnlccrn)
   L Kynurenine [mitochondrion] → L Kynurenine [nucleus]
   Genes: dif-1 or C54G10.4

18. Acyl-CoA:L-carnitine O-acyltransferase II (linoleic CoA)
   CoA [extracellular space] + L Kynurenine [nucleus] → L-Carnitine [extracellular space] + L Kynurenine [extracellular space]
   Genes: cpt-2

19. Acyl-CoA:L-carnitine O-acyltransferase I (dihomo-gamma-linolenyl CoA)
   crmp [nucleus] + 2,3-diketo-5-methylthio-1-phosphopentane [cytosol] → CO2 [nucleus] + Dihomo-gamma-linolenyl coenzyme A [mitochondrion]
   Genes: cpt-1 or cpt-3 or cpt-4 or cpt-5 or cpt-6

20. Carnitine-acylcarnitine translocase (dlnlcgcrn)
   Dihomo-gamma-linolenyl coenzyme A [mitochondrion] → Dihomo-gamma-linolenyl carnitine [cytosol]
   Genes: dif-1 or C54G10.4

21. Acyl-CoA:L-carnitine O-acyltransferase II (dihomo-gamma-linolenyl CoA)
   CoA [extracellular space] + Dihomo-gamma-linolenyl carnitine [cytosol] → L-Carnitine [extracellular space] + Dihomo-gamma-linolenyl coenzyme A [cytosol]
   Genes: cpt-2

22. Acyl-CoA:L-carnitine O-acyltransferase I (timnodonyl CoA)
   crmp [nucleus] + tmesulf [cytosol] → CO2 [nucleus] + N6,N6,N6-Trimethyl-L-lysine [extracellular space]
   Genes: cpt-1 or cpt-3 or cpt-4 or cpt-5 or cpt-6

23. Carnitine-acylcarnitine translocase (tmndnccrn)
   N6,N6,N6-Trimethyl-L-lysine [extracellular space] → N6,N6,N6-Trimethyl-L-lysine [mitochondrion]
   Genes: dif-1 or C54G10.4

24. Acyl-CoA:L-carnitine O-acyltransferase II (timnodonyl CoA)
   CoA [extracellular space] + N6,N6,N6-Trimethyl-L-lysine [mitochondrion] → L-Carnitine [extracellular space] + N6,N6,N6-Trimethyl-L-lysine [cytosol]
   Genes: cpt-2

25. Acyl-CoA:L-carnitine O-acyltransferase I (eicosatetranoyl CoA)
   crmp [nucleus] + eet [cytosol] → CO2 [nucleus] + Eicosatetranoyl coenzyme A [mitochondrion]
   Genes: cpt-1 or cpt-3 or cpt-4 or cpt-5 or cpt-6

26. Carnitine-acylcarnitine translocase (eicostetcrn)
   Eicosatetranoyl coenzyme A [mitochondrion] → Eicosatetranoyl carnitine [cytosol]
   Genes: dif-1 or C54G10.4

27. Acyl-CoA:L-carnitine O-acyltransferase II (eicosatetranoyl CoA)
   CoA [extracellular space] + Eicosatetranoyl carnitine [cytosol] → L-Carnitine [extracellular space] + Eicosatetranoyl coenzyme A [cytosol]
   Genes: cpt-2

28. Acyl-CoA:L-carnitine O-acyltransferase I (fatty acyl [C20:4]-CoA)
   crmp [nucleus] + Arachidonic acid [extracellular space] → CO2 [nucleus] + C20:4-CoA [mitochondrion]
   Genes: cpt-1 or cpt-3 or cpt-4 or cpt-5 or cpt-6

29. Carnitine-acylcarnitine translocase (arachdcrn)
   C20:4-CoA [mitochondrion] → C20:4 carnitine [cytosol]
   Genes: dif-1 or C54G10.4

30. Acyl-CoA:L-carnitine O-acyltransferase II (fatty acyl [C20:4]-CoA)
   CoA [extracellular space] + C20:4 carnitine [cytosol] → L-Carnitine [extracellular space] + C20:4-CoA [cytosol]
   Genes: cpt-2

31. Acyl-CoA:L-carnitine O-acyltransferase I (Tetradecanoyl-CoA )
   crmp [nucleus] + Taurocholic acid [extracellular space] → CO2 [nucleus] + Trans,trans,cis-Geranylgeranyl diphosphate [cytosol]
   Genes: cpt-1 or cpt-3 or cpt-4 or cpt-5 or cpt-6

32. Carnitine-acylcarnitine translocase (translocating ttdcrn)
   Trans,trans,cis-Geranylgeranyl diphosphate → Tetradecanoate (n-C14:0)  (cytosol)
   Genes: dif-1 or C54G10.4

33. Acyl-CoA:L-carnitine O-acyltransferase II (Tetradecanoyl-CoA )
   CoA [extracellular space] + Tetradecanoate (n-C14:0) [cytosol] → L-Carnitine [extracellular space] + Thiocyanate [cytosol]
   Genes: cpt-2

34. Acyl-CoA:L-carnitine O-acyltransferase I (Stearoyl-CoA )
   crmp [nucleus] + Squalene [cytosol] → CO2 [nucleus] + Serotonin [nucleus]
   Genes: cpt-1 or cpt-3 or cpt-4 or cpt-5 or cpt-6

35. Carnitine-acylcarnitine translocase (stcrn)
   Serotonin [nucleus] → S Squalene 2 3 epoxide [cytosol]
   Genes: dif-1 or C54G10.4

36. Acyl-CoA:L-carnitine O-acyltransferase II (Stearoyl-CoA )
   CoA [extracellular space] + S Squalene 2 3 epoxide [cytosol] → L-Carnitine [extracellular space] + Serotonin [cytosol]
   Genes: cpt-2

37. Acyl-CoA:L-carnitine O-acyltransferase I (Palmitoleyl-CoA)
   crmp [nucleus] + fa16p1n7 [cytosol] → CO2 [nucleus] + fa16p1n7coa [mitochondrion]
   Genes: cpt-1 or cpt-3 or cpt-4 or cpt-5 or cpt-6

38. Carnitine-acylcarnitine translocase (translocating fa16p1n7crn)
   fa16p1n7coa [mitochondrion] → fa16p1n7crn [cytosol]
   Genes: dif-1 or C54G10.4

39. Acyl-CoA:L-carnitine O-acyltransferase II (Palmitoleyl-CoA)
   CoA [extracellular space] + fa16p1n7crn [cytosol] → L-Carnitine [extracellular space] + fa16p1n7coa [cytosol]
   Genes: cpt-2

40. Acyl-CoA:L-carnitine O-acyltransferase I (cis-3,4-methylenedecanoyl-CoA)
   crmp [nucleus] + D-Fructose 6-phosphate [nucleus] → CO2 [nucleus] + fa11c3coa [mitochondrion]
   Genes: cpt-1 or cpt-3 or cpt-4 or cpt-5 or cpt-6

41. Carnitine-acylcarnitine translocase (translocating fa11c3crn)
   fa11c3coa [mitochondrion] → fa11c3crn [cytosol]
   Genes: dif-1 or C54G10.4

42. Acyl-CoA:L-carnitine O-acyltransferase II (cis-3,4-methylenedecanoyl-CoA)
   CoA [extracellular space] + fa11c3crn [cytosol] → L-Carnitine [extracellular space] + fa11c3coa [cytosol]
   Genes: cpt-2

43. Acyl-CoA:L-carnitine O-acyltransferase I (cis-9,10-methylenehexadecanoyl-CoA)
   crmp [nucleus] + fa17c9 [cytosol] → CO2 [nucleus] + fa17c9coa [mitochondrion]
   Genes: cpt-1 or cpt-3 or cpt-4 or cpt-5 or cpt-6

44. Carnitine-acylcarnitine translocase (translocating fa17c9crn)
   fa17c9coa [mitochondrion] → fa17c9crn [cytosol]
   Genes: dif-1 or C54G10.4

45. Acyl-CoA:L-carnitine O-acyltransferase II (cis-9,10-methylenehexadecanoyl-CoA)
   CoA [extracellular space] + fa17c9crn [cytosol] → L-Carnitine [extracellular space] + fa17c9coa [cytosol]
   Genes: cpt-2

46. Acyl-CoA:L-carnitine O-acyltransferase I (cis-11,12-methyleneoctadecanoyl-CoA)
   crmp [nucleus] + fa19c11 [cytosol] → CO2 [nucleus] + fa19c11coa [mitochondrion]
   Genes: cpt-1 or cpt-3 or cpt-4 or cpt-5 or cpt-6

47. Carnitine-acylcarnitine translocase (translocating fa19c11crn)
   fa19c11coa [mitochondrion] → fa19c11crn [cytosol]
   Genes: dif-1 or C54G10.4

48. Acyl-CoA:L-carnitine O-acyltransferase II (cis-11,12-methyleneoctadecanoyl-CoA)
   CoA [extracellular space] + fa19c11crn [cytosol] → L-Carnitine [extracellular space] + fa19c11coa [cytosol]
   Genes: cpt-2

49. Acyl-CoA:L-carnitine O-acyltransferase I (Fatty acyl [C15:iso] CoA)
   crmp [nucleus] + fa15p0iso [cytosol] → CO2 [nucleus] + fa15p0isocoa [mitochondrion]
   Genes: cpt-1 or cpt-3 or cpt-4 or cpt-5 or cpt-6

50. Carnitine-acylcarnitine translocase (translocating fa15p0isocrn)
   fa15p0isocoa [mitochondrion] → fa15p0isocrn [cytosol]
   Genes: dif-1 or C54G10.4

51. Acyl-CoA:L-carnitine O-acyltransferase II (Fatty acyl [C15:iso] CoA)
   CoA [extracellular space] + fa15p0isocrn [cytosol] → L-Carnitine [extracellular space] + fa15p0isocoa [cytosol]
   Genes: cpt-2

52. Acyl-CoA:L-carnitine O-acyltransferase I (Fatty acyl [C17:iso] CoA)
   crmp [nucleus] + fa17p0iso [cytosol] → CO2 [nucleus] + fa17p0isocoa [mitochondrion]
   Genes: cpt-1 or cpt-3 or cpt-4 or cpt-5 or cpt-6

53. Carnitine-acylcarnitine translocase (translocating fa17p0isocrn)
   fa17p0isocoa [mitochondrion] → fa17p0isocrn [cytosol]
   Genes: dif-1 or C54G10.4

54. Acyl-CoA:L-carnitine O-acyltransferase II (Fatty acyl [C17:iso] CoA)
   CoA [extracellular space] + fa17p0isocrn [cytosol] → L-Carnitine [extracellular space] + fa17p0isocoa [cytosol]
   Genes: cpt-2

55. Acyl-CoA:L-carnitine O-acyltransferase I (Fatty acyl [C9:iso] CoA)
   crmp [nucleus] + fa8p1n3crn [mitochondrion] → CO2 [nucleus] + fa9p0isocoa [mitochondrion]
   Genes: cpt-1 or cpt-3 or cpt-4 or cpt-5 or cpt-6

56. Carnitine-acylcarnitine translocase (translocating fa9p0isocrn)
   fa9p0isocoa [mitochondrion] → fa9p0isocrn [cytosol]
   Genes: dif-1 or C54G10.4

57. Acyl-CoA:L-carnitine O-acyltransferase II (Fatty acyl [C9:iso] CoA)
   CoA [extracellular space] + fa9p0isocrn [cytosol] → L-Carnitine [extracellular space] + fa9p0isocoa [cytosol]
   Genes: cpt-2

58. Acetyl-CoA:carnitine O-acetyltransferase I
   crmp [nucleus] + Acetyl-CoA [cytosol] → CO2 [nucleus] + O Acetylcarnitine C9H17NO4 [cytosol]
   Genes: B0395.3

59. Acetyl-CoA:carnitine O-acetyltransferase II
   CoA [extracellular space] + O Acetylcarnitine C9H17NO4 [mitochondrion] → L-Carnitine [extracellular space] + Acetyl-CoA [mitochondrion]
   Genes: cpt-2

60. Carnitine-acylcarnitine translocase (translocating pmtcrn)
   Phosphate [mitochondrion] → Phosphate [nucleus]
   Genes: dif-1 or C54G10.4

61. Carnitine-acylcarnitine translocase
   pcollg_rest → pcollg_tri  (cytosol)
   Genes: dif-1 or C54G10.4

Genes: cpt-1, cpt-3, cpt-4, cpt-5, cpt-6, cpt-2, F41E7.6, T20B3.1, B0395.3, dif-1, C54G10.4